A KEGG organism pathway
Organism: Halomicronema hongdechloris (Prokaryotes > Bacteria > Cyanobacteriota > Halomicronema)
Projected from a reference pathway through KEGG orthologs, so not all of it need apply to this organism.
Only part of this genome's gene assignments is listed here. (part 1 of 6)

Reaction sequence 1 (genes listed for only part of it)
Step 1: Acetyl-[acyl-carrier protein] + Malonyl-[acyl-carrier protein] <=> Acetoacetyl-[acp]. Acetyl-[acyl-carrier protein] + Malonyl-[acyl-carrier protein] <=> Acetoacetyl-[acp] + CO2 + Acyl-carrier protein (R04355, EC 2.3.1.179). Catalysed by 3-oxoacyl-[acyl-carrier-protein] synthase II: fabF_1 (XM38_031360), fabF_2 (XM38_045880).
Step 2: Acetoacetyl-[acp] <=> (3R)-3-Hydroxybutanoyl-[acyl-carrier protein]. (3R)-3-Hydroxybutanoyl-[acyl-carrier protein] + NADP+ <=> Acetoacetyl-[acp] + NADPH + H+ (R04533, EC 1.1.1.100). Catalysed by 3-oxoacyl-[acyl-carrier protein] reductase: fabG_1 (XM38_012100).
Step 3: (3R)-3-Hydroxybutanoyl-[acyl-carrier protein] <=> But-2-enoyl-[acyl-carrier protein]. (3R)-3-Hydroxybutanoyl-[acyl-carrier protein] <=> But-2-enoyl-[acyl-carrier protein] + H2O (R04428, EC 4.2.1.59). Catalysed by 3-hydroxyacyl-[acyl-carrier-protein] dehydratase: fabZ (XM38_018260).
Step 4: But-2-enoyl-[acyl-carrier protein] <=> Butyryl-[acp]. Reaction R04429 or R04430.
Step 5: Butyryl-[acp] + Malonyl-[acyl-carrier protein] <=> 3-Oxohexanoyl-[acp]. Butyryl-[acp] + Malonyl-[acyl-carrier protein] <=> 3-Oxohexanoyl-[acp] + CO2 + Acyl-carrier protein (R04952, EC 2.3.1.179). Catalysed by 3-oxoacyl-[acyl-carrier-protein] synthase II: fabF_1, fabF_2.
Step 6: 3-Oxohexanoyl-[acp] <=> (3R)-3-Hydroxyhexanoyl-[acyl-carrier protein]. (3R)-3-Hydroxyhexanoyl-[acyl-carrier protein] + NADP+ <=> 3-Oxohexanoyl-[acp] + NADPH + H+ (R04953, EC 1.1.1.100). Catalysed by 3-oxoacyl-[acyl-carrier protein] reductase: fabG_1.
Step 7: (3R)-3-Hydroxyhexanoyl-[acyl-carrier protein] <=> trans-Hex-2-enoyl-[acp]. (3R)-3-Hydroxyhexanoyl-[acyl-carrier protein] <=> trans-Hex-2-enoyl-[acp] + H2O (R04954, EC 4.2.1.59). Catalysed by 3-hydroxyacyl-[acyl-carrier-protein] dehydratase: fabZ.
Step 8: trans-Hex-2-enoyl-[acp] <=> Hexanoyl-[acp]. Reaction R04955 or R04956.
Step 9: Hexanoyl-[acp] + Malonyl-[acyl-carrier protein] <=> 3-Oxooctanoyl-[acp]. Hexanoyl-[acp] + Malonyl-[acyl-carrier protein] <=> 3-Oxooctanoyl-[acp] + CO2 + Acyl-carrier protein (R04957, EC 2.3.1.179). Catalysed by 3-oxoacyl-[acyl-carrier-protein] synthase II: fabF_1, fabF_2.
Step 10: 3-Oxooctanoyl-[acp] <=> (3R)-3-Hydroxyoctanoyl-[acyl-carrier protein]. (3R)-3-Hydroxyoctanoyl-[acyl-carrier protein] + NADP+ <=> 3-Oxooctanoyl-[acp] + NADPH + H+ (R04536, EC 1.1.1.100). Catalysed by 3-oxoacyl-[acyl-carrier protein] reductase: fabG_1.
Step 11: (3R)-3-Hydroxyoctanoyl-[acyl-carrier protein] <=> trans-Oct-2-enoyl-[acp]. (3R)-3-Hydroxyoctanoyl-[acyl-carrier protein] <=> trans-Oct-2-enoyl-[acp] + H2O (R04537, EC 4.2.1.59). Catalysed by 3-hydroxyacyl-[acyl-carrier-protein] dehydratase: fabZ.
Step 12: trans-Oct-2-enoyl-[acp] <=> Octanoyl-[acp]. Reaction R04958 or R04959.
Step 13: Octanoyl-[acp] + Malonyl-[acyl-carrier protein] <=> 3-Oxodecanoyl-[acp]. Octanoyl-[acp] + Malonyl-[acyl-carrier protein] <=> 3-Oxodecanoyl-[acp] + CO2 + Acyl-carrier protein (R04960, EC 2.3.1.179). Catalysed by 3-oxoacyl-[acyl-carrier-protein] synthase II: fabF_1, fabF_2.
Step 14: 3-Oxodecanoyl-[acp] <=> (3R)-3-Hydroxydecanoyl-[acyl-carrier protein]. (3R)-3-Hydroxydecanoyl-[acyl-carrier protein] + NADP+ <=> 3-Oxodecanoyl-[acp] + NADPH (R04534, EC 1.1.1.100). Catalysed by 3-oxoacyl-[acyl-carrier protein] reductase: fabG_1.
Step 15: (3R)-3-Hydroxydecanoyl-[acyl-carrier protein] <=> trans-Dec-2-enoyl-[acp]. (3R)-3-Hydroxydecanoyl-[acyl-carrier protein] <=> trans-Dec-2-enoyl-[acp] + H2O (R04535, EC 4.2.1.59). Catalysed by 3-hydroxyacyl-[acyl-carrier-protein] dehydratase: fabZ.
Step 16: trans-Dec-2-enoyl-[acp] <=> Decanoyl-[acp]. Reaction R04961 or R04962.
Step 17: Decanoyl-[acp] + Malonyl-[acyl-carrier protein] <=> 3-Oxododecanoyl-[acp]. Decanoyl-[acp] + Malonyl-[acyl-carrier protein] <=> 3-Oxododecanoyl-[acp] + CO2 + Acyl-carrier protein (R04963, EC 2.3.1.179). Catalysed by 3-oxoacyl-[acyl-carrier-protein] synthase II: fabF_1, fabF_2.
Step 18: 3-Oxododecanoyl-[acp] <=> (3R)-3-Hydroxydodecanoyl-[acyl-carrier protein]. (3R)-3-Hydroxydodecanoyl-[acyl-carrier protein] + NADP+ <=> 3-Oxododecanoyl-[acp] + NADPH + H+ (R04964, EC 1.1.1.100). Catalysed by 3-oxoacyl-[acyl-carrier protein] reductase: fabG_1.
Step 19: (3R)-3-Hydroxydodecanoyl-[acyl-carrier protein] <=> trans-Dodec-2-enoyl-[acp]. (3R)-3-Hydroxydodecanoyl-[acyl-carrier protein] <=> trans-Dodec-2-enoyl-[acp] + H2O (R04965, EC 4.2.1.59). Catalysed by 3-hydroxyacyl-[acyl-carrier-protein] dehydratase: fabZ.
Step 20: trans-Dodec-2-enoyl-[acp] <=> Dodecanoyl-[acyl-carrier protein]. Reaction R04724 or R04725.
Step 21: Dodecanoyl-[acyl-carrier protein] + Malonyl-[acyl-carrier protein] <=> 3-Oxotetradecanoyl-[acp]. Dodecanoyl-[acyl-carrier protein] + Malonyl-[acyl-carrier protein] <=> 3-Oxotetradecanoyl-[acp] + CO2 + Acyl-carrier protein (R04726, EC 2.3.1.179). Catalysed by 3-oxoacyl-[acyl-carrier-protein] synthase II: fabF_1, fabF_2.
Step 22: 3-Oxotetradecanoyl-[acp] <=> (3R)-3-Hydroxytetradecanoyl-[acyl-carrier protein]. (3R)-3-Hydroxytetradecanoyl-[acyl-carrier protein] + NADP+ <=> 3-Oxotetradecanoyl-[acp] + NADPH + H+ (R04566, EC 1.1.1.100). Catalysed by 3-oxoacyl-[acyl-carrier protein] reductase: fabG_1.
Step 23: (3R)-3-Hydroxytetradecanoyl-[acyl-carrier protein] <=> trans-Tetradec-2-enoyl-[acp]. (3R)-3-Hydroxytetradecanoyl-[acyl-carrier protein] <=> trans-Tetradec-2-enoyl-[acp] + H2O (R04568, EC 4.2.1.59). Catalysed by 3-hydroxyacyl-[acyl-carrier-protein] dehydratase: fabZ.
Step 24: trans-Tetradec-2-enoyl-[acp] <=> Tetradecanoyl-[acp]. Reaction R04966 or R04967.
Step 25: Tetradecanoyl-[acp] + Malonyl-[acyl-carrier protein] <=> 3-Oxohexadecanoyl-[acp]. Tetradecanoyl-[acp] + Malonyl-[acyl-carrier protein] <=> 3-Oxohexadecanoyl-[acp] + CO2 + Acyl-carrier protein (R04968, EC 2.3.1.179). Catalysed by 3-oxoacyl-[acyl-carrier-protein] synthase II: fabF_1, fabF_2.
Step 26: 3-Oxohexadecanoyl-[acp] <=> (3R)-3-Hydroxypalmitoyl-[acyl-carrier protein]. (3R)-3-Hydroxypalmitoyl-[acyl-carrier protein] + NADP+ <=> 3-Oxohexadecanoyl-[acp] + NADPH + H+ (R04543, EC 1.1.1.100). Catalysed by 3-oxoacyl-[acyl-carrier protein] reductase: fabG_1.
Step 27: (3R)-3-Hydroxypalmitoyl-[acyl-carrier protein] <=> trans-Hexadec-2-enoyl-[acp]. (3R)-3-Hydroxypalmitoyl-[acyl-carrier protein] <=> trans-Hexadec-2-enoyl-[acp] + H2O (R04544, EC 4.2.1.59). Catalysed by 3-hydroxyacyl-[acyl-carrier-protein] dehydratase: fabZ.
Step 28: trans-Hexadec-2-enoyl-[acp] <=> Hexadecanoyl-[acp]. Reaction R04969 or R04970.

Reaction sequence 2 (genes listed for only part of it)
Step 1: CO2 + D-Ribulose 1,5-bisphosphate <=> 3-Phospho-D-glycerate. D-Ribulose 1,5-bisphosphate + CO2 + H2O <=> 2 3-Phospho-D-glycerate (R00024, EC 4.1.1.39). Catalysed by ribulose-bisphosphate carboxylase large chain: rbcL (XM38_011320); ribulose-bisphosphate carboxylase small chain: rbcS (XM38_011340).
Step 2: 3-Phospho-D-glycerate <=> 3-Phospho-D-glyceroyl phosphate. ATP + 3-Phospho-D-glycerate <=> ADP + 3-Phospho-D-glyceroyl phosphate (R01512, EC 2.7.2.3). Catalysed by phosphoglycerate kinase: pgk (XM38_006010).
Step 3: 3-Phospho-D-glyceroyl phosphate <=> D-Glyceraldehyde 3-phosphate. D-Glyceraldehyde 3-phosphate + Orthophosphate + NAD+ <=> 3-Phospho-D-glyceroyl phosphate + NADH + H+ (R01061, EC 1.2.1.12, 1.2.1.59). Catalysed by glyceraldehyde 3-phosphate dehydrogenase (phosphorylating): gap1 (XM38_045440); glyceraldehyde-3-phosphate dehydrogenase (NAD(P)+) (phosphorylating): gap2 (XM38_038250). Alternatively: D-Glyceraldehyde 3-phosphate + Orthophosphate + NADP+ <=> 3-Phospho-D-glyceroyl phosphate + NADPH + H+ (R01063, EC 1.2.1.59). Catalysed by glyceraldehyde-3-phosphate dehydrogenase (NAD(P)+) (phosphorylating): gap2.
Step 4: D-Glyceraldehyde 3-phosphate <=> Glycerone phosphate (R01015, EC 5.3.1.1). Catalysed by triosephosphate isomerase (TIM): tpiA (XM38_001250).
Step 5: D-Glyceraldehyde 3-phosphate + Glycerone phosphate <=> D-Fructose 1,6-bisphosphate. D-Fructose 1,6-bisphosphate <=> Glycerone phosphate + D-Glyceraldehyde 3-phosphate (R01068, EC 4.1.2.13). Catalysed by fructose-bisphosphate aldolase, class II: fbaA (XM38_053110).
Step 6: D-Fructose 1,6-bisphosphate <=> D-Fructose 6-phosphate. D-Fructose 1,6-bisphosphate + H2O <=> D-Fructose 6-phosphate + Orthophosphate (R00762, EC 3.1.3.11). Catalysed by fructose-1,6-bisphosphatase I: fbp_1 (XM38_015940).
Step 7: D-Fructose 6-phosphate + D-Glyceraldehyde 3-phosphate <=> D-Erythrose 4-phosphate + D-Xylulose 5-phosphate (R01067, EC 2.2.1.1). Catalysed by transketolase: tkt_2 (XM38_031350).
Step 8: D-Erythrose 4-phosphate + Glycerone phosphate <=> Sedoheptulose 1,7-bisphosphate. Sedoheptulose 1,7-bisphosphate <=> Glycerone phosphate + D-Erythrose 4-phosphate (R01829, EC 4.1.2.13). Catalysed by fructose-bisphosphate aldolase, class II: fbaA.
Step 9: From the product of step 7: D-Erythrose 4-phosphate + D-Fructose 6-phosphate <=> Sedoheptulose 7-phosphate + D-Glyceraldehyde 3-phosphate. Sedoheptulose 7-phosphate + D-Glyceraldehyde 3-phosphate <=> D-Erythrose 4-phosphate + D-Fructose 6-phosphate (R08575, EC 2.2.1.2). Catalysed by transaldolase: talA_1 (XM38_021720), talA_2 (XM38_036780), talA_3 (XM38_045650).
Step 10: From the product of step 8: Sedoheptulose 1,7-bisphosphate <=> Sedoheptulose 7-phosphate. Reaction R01845.
Step 11: Sedoheptulose 7-phosphate + D-Glyceraldehyde 3-phosphate <=> D-Ribose 5-phosphate + D-Xylulose 5-phosphate (R01641, EC 2.2.1.1). Catalysed by transketolase: tkt_2.
Step 12: D-Ribose 5-phosphate <=> D-Ribulose 5-phosphate (R01056, EC 5.3.1.6). Catalysed by ribose 5-phosphate isomerase A: rpiA (XM38_034930).
Step 13: From the product of step 11: D-Xylulose 5-phosphate <=> D-Ribulose 5-phosphate. D-Ribulose 5-phosphate <=> D-Xylulose 5-phosphate (R01529, EC 5.1.3.1). Catalysed by ribulose-phosphate 3-epimerase: rpe_1 (XM38_013740), rpe_2 (XM38_020350).
Step 14: D-Ribulose 5-phosphate <=> D-Ribulose 1,5-bisphosphate. ATP + D-Ribulose 5-phosphate <=> ADP + D-Ribulose 1,5-bisphosphate (R01523, EC 2.7.1.19). Catalysed by phosphoribulokinase: prk_1 (XM38_033910), prk_2 (XM38_037260).

Reaction sequence 3
Step 1: beta-D-Glucose 6-phosphate <=> D-Glucono-1,5-lactone 6-phosphate. beta-D-Glucose 6-phosphate + NADP+ <=> D-Glucono-1,5-lactone 6-phosphate + NADPH + H+ (R02736, EC 1.1.1.363, 1.1.1.49). Catalysed by glucose-6-phosphate 1-dehydrogenase: zwf (XM38_015930). Alternatively: beta-D-Glucose 6-phosphate + NAD+ <=> D-Glucono-1,5-lactone 6-phosphate + NADH + H+ (R10907, EC 1.1.1.363). Catalysed by glucose-6-phosphate 1-dehydrogenase: zwf.
Step 2: D-Glucono-1,5-lactone 6-phosphate <=> 6-Phospho-D-gluconate. D-Glucono-1,5-lactone 6-phosphate + H2O <=> 6-Phospho-D-gluconate (R02035, EC 3.1.1.31). Catalysed by 6-phosphogluconolactonase: pgl (XM38_033230).
Step 3: 6-Phospho-D-gluconate <=> D-Ribulose 5-phosphate. 6-Phospho-D-gluconate + NADP+ <=> D-Ribulose 5-phosphate + CO2 + NADPH + H+ (R01528, EC 1.1.1.44). Catalysed by 6-phosphogluconate dehydrogenase: gnd_1 (XM38_033420). Alternatively: 6-Phospho-D-gluconate + NAD+ <=> D-Ribulose 5-phosphate + CO2 + NADH + H+ (R10221, EC 1.1.1.343). Catalysed by 6-phosphogluconate dehydrogenase: gnd_1.
Step 4: D-Ribulose 5-phosphate <=> D-Xylulose 5-phosphate. Reaction R01529 (rpe_1, rpe_2), as in step 13 of reaction sequence 2.
Step 5: From the product of step 3: D-Ribulose 5-phosphate <=> D-Ribose 5-phosphate. Reaction R01056 (rpiA), as in step 12 of reaction sequence 2.
Step 6: D-Ribose 5-phosphate + D-Xylulose 5-phosphate <=> Sedoheptulose 7-phosphate + D-Glyceraldehyde 3-phosphate. Reaction R01641 (tkt_2), as in step 11 of reaction sequence 2.
Step 7: Sedoheptulose 7-phosphate + D-Glyceraldehyde 3-phosphate <=> D-Erythrose 4-phosphate + D-Fructose 6-phosphate. Reaction R08575 (talA_1, talA_2, talA_3), as in step 9 of reaction sequence 2.
Step 8: D-Erythrose 4-phosphate + D-Xylulose 5-phosphate <=> D-Fructose 6-phosphate + D-Glyceraldehyde 3-phosphate. Reaction R01067 (tkt_2), as in step 7 of reaction sequence 2.
Step 9: D-Fructose 6-phosphate <=> alpha-D-Glucose 6-phosphate. alpha-D-Glucose 6-phosphate <=> D-Fructose 6-phosphate (R13199, EC 5.3.1.9). Catalysed by glucose-6-phosphate isomerase: pgi (XM38_011370).
Step 10: alpha-D-Glucose 6-phosphate <=> beta-D-Glucose 6-phosphate (R02739, EC 5.3.1.9). Catalysed by glucose-6-phosphate isomerase: pgi.

Reaction sequence 4
Step 1: 5-Phospho-alpha-D-ribose 1-diphosphate + L-Glutamine <=> 5-Phosphoribosylamine. 5-Phosphoribosylamine + Diphosphate + L-Glutamate <=> L-Glutamine + 5-Phospho-alpha-D-ribose 1-diphosphate + H2O (R01072, EC 2.4.2.14). Catalysed by amidophosphoribosyltransferase: purF (XM38_031460).
Step 2: 5-Phosphoribosylamine <=> 5'-Phosphoribosylglycinamide. ATP + 5-Phosphoribosylamine + Glycine <=> ADP + Orthophosphate + 5'-Phosphoribosylglycinamide (R04144, EC 6.3.4.13). Catalysed by phosphoribosylamine---glycine ligase: purD (XM38_014450).
Step 3: 5'-Phosphoribosylglycinamide <=> 5'-Phosphoribosyl-N-formylglycinamide. 10-Formyltetrahydrofolate + 5'-Phosphoribosylglycinamide <=> Tetrahydrofolate + 5'-Phosphoribosyl-N-formylglycinamide (R04325, EC 2.1.2.2). Catalysed by phosphoribosylglycinamide formyltransferase 1: purN_2 (XM38_043870).
Step 4: 5'-Phosphoribosyl-N-formylglycinamide <=> 2-(Formamido)-N1-(5'-phosphoribosyl)acetamidine. ATP + 5'-Phosphoribosyl-N-formylglycinamide + L-Glutamine + H2O <=> ADP + Orthophosphate + 2-(Formamido)-N1-(5'-phosphoribosyl)acetamidine + L-Glutamate (R04463, EC 6.3.5.3). Catalysed by phosphoribosylformylglycinamidine synthase subunit PurS: purS (XM38_032550); phosphoribosylformylglycinamidine synthase subunit PurQ / glutaminase: purQ (XM38_032540); phosphoribosylformylglycinamidine synthase subunit PurL: purL (XM38_031470).
Step 5: 2-(Formamido)-N1-(5'-phosphoribosyl)acetamidine <=> Aminoimidazole ribotide. ATP + 2-(Formamido)-N1-(5'-phosphoribosyl)acetamidine <=> ADP + Orthophosphate + Aminoimidazole ribotide (R04208, EC 6.3.3.1). Catalysed by phosphoribosylformylglycinamidine cyclo-ligase: purM (XM38_024880).
Step 6: Aminoimidazole ribotide <=> 5-Carboxyamino-1-(5-phospho-D-ribosyl)imidazole. ATP + Aminoimidazole ribotide + HCO3- <=> ADP + Orthophosphate + 5-Carboxyamino-1-(5-phospho-D-ribosyl)imidazole (R07404, EC 6.3.4.18). Catalysed by 5-(carboxyamino)imidazole ribonucleotide synthase: purK (XM38_001300).
Step 7: 5-Carboxyamino-1-(5-phospho-D-ribosyl)imidazole <=> 1-(5-Phospho-D-ribosyl)-5-amino-4-imidazolecarboxylate (R07405, EC 5.4.99.18). Catalysed by 5-(carboxyamino)imidazole ribonucleotide mutase: purE_1 (XM38_007190).
Step 8: 1-(5-Phospho-D-ribosyl)-5-amino-4-imidazolecarboxylate <=> 1-(5'-Phosphoribosyl)-5-amino-4-(N-succinocarboxamide)-imidazole. ATP + 1-(5-Phospho-D-ribosyl)-5-amino-4-imidazolecarboxylate + L-Aspartate <=> ADP + Orthophosphate + 1-(5'-Phosphoribosyl)-5-amino-4-(N-succinocarboxamide)-imidazole (R04591, EC 6.3.2.6). Catalysed by phosphoribosylaminoimidazole-succinocarboxamide synthase: purC (XM38_018230).
Step 9: 1-(5'-Phosphoribosyl)-5-amino-4-(N-succinocarboxamide)-imidazole <=> 1-(5'-Phosphoribosyl)-5-amino-4-imidazolecarboxamide. 1-(5'-Phosphoribosyl)-5-amino-4-(N-succinocarboxamide)-imidazole <=> Fumarate + 1-(5'-Phosphoribosyl)-5-amino-4-imidazolecarboxamide (R04559, EC 4.3.2.2). Catalysed by adenylosuccinate lyase: purB (XM38_015030).
Step 10: 1-(5'-Phosphoribosyl)-5-amino-4-imidazolecarboxamide <=> 1-(5'-Phosphoribosyl)-5-formamido-4-imidazolecarboxamide. 10-Formyltetrahydrofolate + 1-(5'-Phosphoribosyl)-5-amino-4-imidazolecarboxamide <=> Tetrahydrofolate + 1-(5'-Phosphoribosyl)-5-formamido-4-imidazolecarboxamide (R04560, EC 2.1.2.3). Catalysed by phosphoribosylaminoimidazolecarboxamide formyltransferase / IMP cyclohydrolase: purH (XM38_019280).
Step 11: 1-(5'-Phosphoribosyl)-5-formamido-4-imidazolecarboxamide <=> IMP. IMP + H2O <=> 1-(5'-Phosphoribosyl)-5-formamido-4-imidazolecarboxamide (R01127, EC 3.5.4.10). Catalysed by phosphoribosylaminoimidazolecarboxamide formyltransferase / IMP cyclohydrolase: purH.

Reaction sequence 5
Step 1: alpha-D-Glucose <=> alpha-D-Glucose 6-phosphate. ATP + alpha-D-Glucose <=> ADP + alpha-D-Glucose 6-phosphate (R01786, EC 2.7.1.2). Catalysed by glucokinase: glk (XM38_044700); glucokinase: glkA (XM38_007680).
Step 2: alpha-D-Glucose 6-phosphate <=> D-Fructose 6-phosphate. Reaction R13199 (pgi), as in step 9 of reaction sequence 3.
Step 3: D-Fructose 6-phosphate <=> D-Fructose 1,6-bisphosphate. ATP + D-Fructose 6-phosphate <=> ADP + D-Fructose 1,6-bisphosphate (R00756, EC 2.7.1.11). Catalysed by ATP-dependent phosphofructokinase / diphosphate-dependent phosphofructokinase: pfkA1 (XM38_015950).
Step 4: D-Fructose 1,6-bisphosphate <=> Glycerone phosphate + D-Glyceraldehyde 3-phosphate. Reaction R01068 (fbaA), as in step 5 of reaction sequence 2.
Step 5: Glycerone phosphate <=> D-Glyceraldehyde 3-phosphate. Reaction R01015 (tpiA), as in step 4 of reaction sequence 2.
Step 6: D-Glyceraldehyde 3-phosphate <=> 3-Phospho-D-glyceroyl phosphate. Reaction R01061 (gap1, gap2), as in step 3 of reaction sequence 2. Alternatively: Reaction R01063 (gap2), as in step 3 of reaction sequence 2.
Step 7: 3-Phospho-D-glyceroyl phosphate <=> 3-Phospho-D-glycerate. Reaction R01512 (pgk), as in step 2 of reaction sequence 2.
Step 8: 3-Phospho-D-glycerate <=> 2-Phospho-D-glycerate. 2-Phospho-D-glycerate <=> 3-Phospho-D-glycerate (R01518, EC 5.4.2.11, 5.4.2.12). Catalysed by 2,3-bisphosphoglycerate-dependent phosphoglycerate mutase: XM38_016720; 2,3-bisphosphoglycerate-independent phosphoglycerate mutase: gpmI_2 (XM38_037450).
Step 9: 2-Phospho-D-glycerate <=> Phosphoenolpyruvate. 2-Phospho-D-glycerate <=> Phosphoenolpyruvate + H2O (R00658, EC 4.2.1.11). Catalysed by enolase 1/2/3: eno (XM38_024650).
Step 10: Phosphoenolpyruvate <=> Pyruvate. ATP + Pyruvate <=> ADP + Phosphoenolpyruvate (R00200, EC 2.7.1.40). Catalysed by pyruvate kinase: pyk1 (XM38_010550), ppsA_2 (XM38_030260).

Reaction sequence 6 (genes listed for only part of it)
Step 1: L-Glutamate <=> L-Glutamyl-tRNA(Glu). tRNA(Glu) + L-Glutamate + ATP <=> L-Glutamyl-tRNA(Glu) + Diphosphate + AMP (R05578, EC 6.1.1.17). Catalysed by glutamyl-tRNA synthetase: gltX_2 (XM38_024320).
Step 2: L-Glutamyl-tRNA(Glu) <=> (S)-4-Amino-5-oxopentanoate. L-Glutamyl-tRNA(Glu) + NADPH + H+ <=> (S)-4-Amino-5-oxopentanoate + tRNA(Glu) + NADP+ (R04109, EC 1.2.1.70). Catalysed by glutamyl-tRNA reductase: hemA (XM38_011350).
Step 3: (S)-4-Amino-5-oxopentanoate <=> 5-Aminolevulinate. 5-Aminolevulinate <=> (S)-4-Amino-5-oxopentanoate (R02272, EC 5.4.3.8). Catalysed by glutamate-1-semialdehyde 2,1-aminomutase: hemL_3 (XM38_048830).
Step 4: 5-Aminolevulinate <=> Porphobilinogen. 2 5-Aminolevulinate <=> Porphobilinogen + 2 H2O (R00036, EC 4.2.1.24). Catalysed by porphobilinogen synthase: hemB_1 (XM38_046950), hemB_2 (XM38_053140).
Step 5: Porphobilinogen <=> Hydroxymethylbilane. 4 Porphobilinogen + H2O <=> Hydroxymethylbilane + 4 Ammonia (R00084, EC 2.5.1.61). Catalysed by hydroxymethylbilane synthase: hemC (XM38_041590).
Step 6: Hydroxymethylbilane <=> Uroporphyrinogen III. Hydroxymethylbilane <=> Uroporphyrinogen III + H2O (R03165, EC 4.2.1.75). Catalysed by uroporphyrinogen III methyltransferase / synthase: XM38_036270.
Step 7: Uroporphyrinogen III <=> Coproporphyrinogen III. Uroporphyrinogen III <=> Coproporphyrinogen III + 4 CO2 (R03197, EC 4.1.1.37). Catalysed by uroporphyrinogen decarboxylase: hemE (XM38_018650).
Step 8: Coproporphyrinogen III <=> Protoporphyrinogen IX. Coproporphyrinogen III + Oxygen <=> Protoporphyrinogen IX + 2 CO2 + 2 H2O (R03220, EC 1.3.3.3). Catalysed by coproporphyrinogen III oxidase: hemF (XM38_016330).
Step 9: Protoporphyrinogen IX <=> Protoporphyrin. Protoporphyrinogen IX + 3 Acceptor <=> Protoporphyrin + 3 Reduced acceptor (R12605, EC 1.3.99.-). Catalysed by protoporphyrinogen IX oxidase: hemJ (XM38_042440).
Step 10: Protoporphyrin <=> Heme. Reaction R00310.

Reaction sequence 7
Step 1: L-Aspartate <=> 4-Phospho-L-aspartate. ATP + L-Aspartate <=> ADP + 4-Phospho-L-aspartate (R00480, EC 2.7.2.4). Catalysed by aspartate kinase: lysC (XM38_026180).
Step 2: 4-Phospho-L-aspartate <=> L-Aspartate 4-semialdehyde. L-Aspartate 4-semialdehyde + Orthophosphate + NADP+ <=> 4-Phospho-L-aspartate + NADPH + H+ (R02291, EC 1.2.1.11). Catalysed by aspartate-semialdehyde dehydrogenase: asd (XM38_008950).
Step 3: L-Aspartate 4-semialdehyde <=> (2S,4S)-4-Hydroxy-2,3,4,5-tetrahydrodipicolinate. L-Aspartate 4-semialdehyde + Pyruvate <=> (2S,4S)-4-Hydroxy-2,3,4,5-tetrahydrodipicolinate + H2O (R10147, EC 4.3.3.7). Catalysed by 4-hydroxy-tetrahydrodipicolinate synthase: dapA (XM38_008960).
Step 4: (2S,4S)-4-Hydroxy-2,3,4,5-tetrahydrodipicolinate <=> 2,3,4,5-Tetrahydrodipicolinate. 2,3,4,5-Tetrahydrodipicolinate + NAD+ + H2O <=> (2S,4S)-4-Hydroxy-2,3,4,5-tetrahydrodipicolinate + NADH + H+ (R04198, EC 1.17.1.8). Catalysed by 4-hydroxy-tetrahydrodipicolinate reductase: dapB (XM38_030650). Alternatively: 2,3,4,5-Tetrahydrodipicolinate + NADP+ + H2O <=> (2S,4S)-4-Hydroxy-2,3,4,5-tetrahydrodipicolinate + NADPH + H+ (R04199, EC 1.17.1.8). Catalysed by 4-hydroxy-tetrahydrodipicolinate reductase: dapB.
Step 5: 2,3,4,5-Tetrahydrodipicolinate <=> LL-2,6-Diaminoheptanedioate. LL-2,6-Diaminoheptanedioate + 2-Oxoglutarate <=> 2,3,4,5-Tetrahydrodipicolinate + L-Glutamate + H2O (R07613, EC 2.6.1.83). Catalysed by LL-diaminopimelate aminotransferase: dapL_1 (XM38_042900), dapL_2 (XM38_048130).
Step 6: LL-2,6-Diaminoheptanedioate <=> meso-2,6-Diaminoheptanedioate (R02735, EC 5.1.1.7). Catalysed by diaminopimelate epimerase: dapF (XM38_030810).
Step 7: meso-2,6-Diaminoheptanedioate <=> L-Lysine. meso-2,6-Diaminoheptanedioate <=> L-Lysine + CO2 (R00451, EC 4.1.1.20). Catalysed by diaminopimelate decarboxylase: lysA (XM38_001780).

Reaction sequence 8 (genes listed for only part of it)
Step 1: D-Glyceraldehyde 3-phosphate + Pyruvate <=> 1-Deoxy-D-xylulose 5-phosphate. Reaction R05636.
Step 2: 1-Deoxy-D-xylulose 5-phosphate <=> 2-C-Methyl-D-erythritol 4-phosphate. 2-C-Methyl-D-erythritol 4-phosphate + NADP+ <=> 1-Deoxy-D-xylulose 5-phosphate + NADPH + H+ (R05688, EC 1.1.1.267). Catalysed by 1-deoxy-D-xylulose-5-phosphate reductoisomerase: dxr (XM38_022700).
Step 3: 2-C-Methyl-D-erythritol 4-phosphate <=> 4-(Cytidine 5'-diphospho)-2-C-methyl-D-erythritol. 2-C-Methyl-D-erythritol 4-phosphate + CTP <=> 4-(Cytidine 5'-diphospho)-2-C-methyl-D-erythritol + Diphosphate (R05633, EC 2.7.7.60). Catalysed by 2-C-methyl-D-erythritol 4-phosphate cytidylyltransferase: ispD (XM38_006420).
Step 4: 4-(Cytidine 5'-diphospho)-2-C-methyl-D-erythritol <=> 2-Phospho-4-(cytidine 5'-diphospho)-2-C-methyl-D-erythritol. 4-(Cytidine 5'-diphospho)-2-C-methyl-D-erythritol + ATP <=> 2-Phospho-4-(cytidine 5'-diphospho)-2-C-methyl-D-erythritol + ADP (R05634, EC 2.7.1.148). Catalysed by 4-diphosphocytidyl-2-C-methyl-D-erythritol kinase: ispE (XM38_048610).
Step 5: 2-Phospho-4-(cytidine 5'-diphospho)-2-C-methyl-D-erythritol <=> 2-C-Methyl-D-erythritol 2,4-cyclodiphosphate. 2-Phospho-4-(cytidine 5'-diphospho)-2-C-methyl-D-erythritol <=> 2-C-Methyl-D-erythritol 2,4-cyclodiphosphate + CMP (R05637, EC 4.6.1.12). Catalysed by 2-C-methyl-D-erythritol 2,4-cyclodiphosphate synthase: ispF (XM38_040650).
Step 6: 2-C-Methyl-D-erythritol 2,4-cyclodiphosphate <=> 1-Hydroxy-2-methyl-2-butenyl 4-diphosphate. 2-C-Methyl-D-erythritol 2,4-cyclodiphosphate + 2 Reduced ferredoxin <=> 1-Hydroxy-2-methyl-2-butenyl 4-diphosphate + H2O + 2 Oxidized ferredoxin (R08689, EC 1.17.7.1). Catalysed by (E)-4-hydroxy-3-methylbut-2-enyl-diphosphate synthase: ispG (XM38_037750). Alternatively: 1-Hydroxy-2-methyl-2-butenyl 4-diphosphate + H2O + Oxidized flavodoxin <=> 2-C-Methyl-D-erythritol 2,4-cyclodiphosphate + Reduced flavodoxin (R10859, EC 1.17.7.3). Catalysed by (E)-4-hydroxy-3-methylbut-2-enyl-diphosphate synthase: ispG.
Step 7: 1-Hydroxy-2-methyl-2-butenyl 4-diphosphate <=> Isopentenyl diphosphate. 1-Hydroxy-2-methyl-2-butenyl 4-diphosphate + 2 Reduced ferredoxin + 2 H+ <=> Isopentenyl diphosphate + 2 Oxidized ferredoxin + H2O (R05884, EC 1.17.7.4). Catalysed by 4-hydroxy-3-methylbut-2-en-1-yl diphosphate reductase: ispH (XM38_037500).
Step 8: Isopentenyl diphosphate <=> Dimethylallyl diphosphate (R01123, EC 5.3.3.2). Catalysed by isopentenyl-diphosphate Delta-isomerase: fni (XM38_037310).

Reaction sequence 9
Step 1: Oxaloacetate + Acetyl-CoA <=> Citrate. Citrate + CoA <=> Acetyl-CoA + H2O + Oxaloacetate (R00351, EC 2.3.3.5). Catalysed by 2-methylcitrate synthase: gltA (XM38_009530).
Step 2: Citrate <=> Isocitrate. Citrate <=> cis-Aconitate + H2O (R01325, EC 4.2.1.3). Catalysed by aconitate hydratase A / 2-methylisocitrate dehydratase: acnA (XM38_033780). Then: Isocitrate <=> cis-Aconitate + H2O (R01900, EC 4.2.1.3). Catalysed by aconitate hydratase A / 2-methylisocitrate dehydratase: acnA. Alternatively: Citrate <=> Isocitrate (R01324, EC 4.2.1.3). Catalysed by aconitate hydratase A / 2-methylisocitrate dehydratase: acnA.
Step 3: Isocitrate <=> 2-Oxoglutarate. Isocitrate + NADP+ <=> Oxalosuccinate + NADPH + H+ (R01899, EC 1.1.1.42). Catalysed by isocitrate dehydrogenase: icd_2 (XM38_011710). Then: Oxalosuccinate <=> 2-Oxoglutarate + CO2 (R00268, EC 1.1.1.42). Catalysed by isocitrate dehydrogenase: icd_2. Alternatively: Isocitrate + NADP+ <=> 2-Oxoglutarate + CO2 + NADPH + H+ (R00267, EC 1.1.1.42). Catalysed by isocitrate dehydrogenase: icd_2.

Reaction sequence 10
Step 1: Chorismate <=> Anthranilate. Chorismate + Ammonia <=> Anthranilate + Pyruvate + H2O (R00985, EC 4.1.3.27). Catalysed by anthranilate synthase component I: trpE_1 (XM38_006610); anthranilate synthase component II: XM38_024710; anthranilate synthase: trpE_2 (XM38_025660). Alternatively: Chorismate + L-Glutamine <=> Anthranilate + Pyruvate + L-Glutamate (R00986, EC 4.1.3.27). Catalysed by anthranilate synthase component I: trpE_1; anthranilate synthase component II: XM38_024710; anthranilate synthase: trpE_2.
Step 2: Anthranilate <=> N-(5-Phospho-D-ribosyl)anthranilate. N-(5-Phospho-D-ribosyl)anthranilate + Diphosphate <=> Anthranilate + 5-Phospho-alpha-D-ribose 1-diphosphate (R01073, EC 2.4.2.18). Catalysed by anthranilate phosphoribosyltransferase: trpD_1 (XM38_023030), trpD_2 (XM38_025700).
Step 3: N-(5-Phospho-D-ribosyl)anthranilate <=> 1-(2-Carboxyphenylamino)-1-deoxy-D-ribulose 5-phosphate (R03509, EC 5.3.1.24). Catalysed by phosphoribosylanthranilate isomerase: trpF (XM38_037440).
Step 4: 1-(2-Carboxyphenylamino)-1-deoxy-D-ribulose 5-phosphate <=> Indoleglycerol phosphate. 1-(2-Carboxyphenylamino)-1-deoxy-D-ribulose 5-phosphate <=> Indoleglycerol phosphate + CO2 + H2O (R03508, EC 4.1.1.48). Catalysed by indole-3-glycerol phosphate synthase: trpC_1 (XM38_025670), trpC_2 (XM38_047710).
Step 5: Indoleglycerol phosphate <=> L-Tryptophan. L-Serine + Indoleglycerol phosphate <=> L-Tryptophan + D-Glyceraldehyde 3-phosphate + H2O (R02722, EC 4.2.1.20). Catalysed by tryptophan synthase alpha chain: trpA_1 (XM38_025680), trpA_2 (XM38_030020), trpA_3 (XM38_038520); tryptophan synthase beta chain: trpB2_1 (XM38_025690), trpB2_2 (XM38_034000), trpB (XM38_038510).

Reaction sequence 11
Step 1: L-Aspartate <=> 4-Phospho-L-aspartate. Reaction R00480 (lysC), as in step 1 of reaction sequence 7.
Step 2: 4-Phospho-L-aspartate <=> L-Aspartate 4-semialdehyde. Reaction R02291 (asd), as in step 2 of reaction sequence 7.
Step 3: L-Aspartate 4-semialdehyde <=> L-Homoserine. L-Homoserine + NAD+ <=> L-Aspartate 4-semialdehyde + NADH + H+ (R01773, EC 1.1.1.3). Catalysed by homoserine dehydrogenase: hom (XM38_033930). Alternatively: L-Homoserine + NADP+ <=> L-Aspartate 4-semialdehyde + NADPH + H+ (R01775, EC 1.1.1.3). Catalysed by homoserine dehydrogenase: hom.
Step 4: L-Homoserine <=> O-Phospho-L-homoserine. ATP + L-Homoserine <=> ADP + O-Phospho-L-homoserine (R01771, EC 2.7.1.39). Catalysed by homoserine kinase: thrB (XM38_033350).
Step 5: O-Phospho-L-homoserine <=> L-Threonine. O-Phospho-L-homoserine + H2O <=> L-Threonine + Orthophosphate (R01466, EC 4.2.3.1). Catalysed by threonine synthase: XM38_007650.

Reaction sequence 12 (genes listed for only part of it)
Step 1: D-Fructose 6-phosphate <=> D-Glucosamine 6-phosphate. L-Glutamine + D-Fructose 6-phosphate <=> L-Glutamate + D-Glucosamine 6-phosphate (R00768, EC 2.6.1.16). Catalysed by glutamine---fructose-6-phosphate transaminase (isomerizing): glmS (XM38_042730).
Step 2: D-Glucosamine 6-phosphate <=> alpha-D-Glucosamine 1-phosphate. Reaction R02060.
Step 3: alpha-D-Glucosamine 1-phosphate <=> N-Acetyl-alpha-D-glucosamine 1-phosphate. Acetyl-CoA + alpha-D-Glucosamine 1-phosphate <=> CoA + N-Acetyl-alpha-D-glucosamine 1-phosphate (R05332, EC 2.3.1.157). Catalysed by bifunctional UDP-N-acetylglucosamine pyrophosphorylase / glucosamine-1-phosphate N-acetyltransferase: glmU_3 (XM38_030760).

This pathway is Metabolic pathways - Halomicronema hongdechloris.
KEGG pathway hhg01100
Class: Pathway map
